Organism: Saccharomyces cerevisiae S288C
Source: YMDB

## Reactions of these enzymes among the pathway's metabolites
1. PA(10:0/15:1(11Z)) + Hydrogen Ion + Cytidine triphosphate => Pyrophosphate + CDP-DG(10:0/15:1(11Z)); enzyme: Phosphatidate cytidylyltransferase (CDS1), Phosphatidate cytidylyltransferase, mitochondrial (TAM41)
2. CDP-DG(10:0/15:1(11Z)) + Glycerol 3-phosphate => PGP(16:0/16:0) + Hydrogen Ion + Cytidine monophosphate; enzyme: CDP-diacylglycerol--glycerol-3-phosphate 3-phosphatidyltransferase (PGS1)
3. PGP(16:0/16:0) + water => phosphate + PG(16:0/16:0); enzyme: Phosphatidylglycerophosphatase GEP4, mitochondrial (GEP4)
4. PG(16:0/16:0) + CDP-DG(18:1(9Z)/27:1(9Z)) => Cytidine monophosphate + Hydrogen Ion + CL(10:0/15:1(11Z)/18:1(9Z)/27:1(9Z)); enzyme: Cardiolipin synthase (CRD1)
5. CL(10:0/15:1(11Z)/18:1(9Z)/27:1(9Z)) => 1-MLCL(0:0/16:0/16:0/16:0); enzyme: Cld1p (N1P9W4)
6. 2-MLCL(16:0/16:0/16:0/0:0) => CL(10:0/15:1(11Z)/18:1(9Z)/27:1(9Z)); enzyme: Taz1p (N1NWI7)

## Proteins
Probable 1-acyl-sn-glycerol-3-phosphate acyltransferase (SLC1, YDL052C, P33333); Glycerol-3-phosphate O-acyltransferase 1 (GPT1, YBL011W, P32784); Glycerol-3-phosphate O-acyltransferase 2 (GPT2, YKR067W, P36148); Lysophospholipid acyltransferase (ALE1, YOR175C, Q08548); CDP-diacylglycerol--glycerol-3-phosphate 3-phosphatidyltransferase (PGS1, YCL004W, P25578); Phosphatidate cytidylyltransferase (CDS1, YBR029C, P38221); Cardiolipin synthase (CRD1, YDL142C, Q07560); Lipase 5 (TGL5, YOR081C, Q12043); Lipase 4 (TGL4, YKR089C, P36165); Phosphatidylglycerophosphatase GEP4, mitochondrial (GEP4, YHR100C, P38812); Taz1p (N1NWI7); Cld1p (N1P9W4); Mitochondrial distribution and morphology protein 35 (MDM35, YKL053C-A, O60200); Mitochondrial distribution and morphology protein 10 (MDM10, YAL010C, P18409); Maintenance of mitochondrial morphology protein 1 (MMM1, YLL006W, P41800); Mitochondrial distribution and morphology protein 34 (MDM34, YGL219C, P53083); Phosphatidate cytidylyltransferase, mitochondrial (TAM41, YGR046W, P53230); Protein UPS1, mitochondrial (UPS1, YLR193C, Q05776); Lysophosphatidic acid:oleoyl-CoA acyltransferase 1 (LOA1, YPR139C, Q06508); Mitochondrial distribution and morphology protein 12 (MDM12, YOL009C, Q92328)

## Metabolites
Coenzyme A; Glycerol 3-phosphate; Pyrophosphate; LPA(16:0/0:0); Cytidine triphosphate; Palmityl-CoA; Dihydroxyacetone phosphate; Cytidine monophosphate; NADPH; NADP; hexadec-2-enoyl-CoA; palmitoyl-CoA; hydron; water; phosphate; PA(16:0/16:1(9Z)); CL(10:0/15:1(11Z)/18:1(9Z)/27:1(9Z)); 1-MLCL(0:0/16:0/16:0/16:0); 2-MLCL(16:0/16:0/16:0/0:0); CDP-DG(10:0/15:1(11Z)); CDP-DG(18:1(9Z)/27:1(9Z)); PA(10:0/15:1(11Z)); PGP(16:0/16:0); PG(16:0/16:0); Glycerone phosphate

Pathway: Cardiolipin Biosynthesis CL(10:0/15:1(11Z)/18:1(9Z)/27:1(9Z)) (PW004985)